A KEGG organism pathway
Organism: Oryza sativa japonica (Japanese rice) (RAPDB) (Eukaryotes > Plants > Monocots > Grass family)
Genes are placed on KEGG's reference pathway by orthology. The organism may not use every step.

Reactions:
Plastoquinol + Oxidized plastocyanin => Plastoquinone + Reduced plastocyanin. Plastoquinol + 2 Oxidized plastocyanin + 2 H+ <=> Plastoquinone + 2 Reduced plastocyanin + 4 H+ (R03817, EC 7.1.1.6). Catalysed by cytochrome b6-f complex iron-sulfur subunit: Os07g0556200.
Plastoquinone + H2O => Plastoquinol + Oxygen. 2 H2O + 2 Plastoquinone + 4 hn <=> Oxygen + 2 Plastoquinol (R09503, EC 1.10.3.9). Catalysed by photosystem II P680 reaction center D1 protein: Os04g0236400, psbA; photosystem II P680 reaction center D2 protein: psbD.
Reduced plastocyanin + Oxidized ferredoxin => Oxidized plastocyanin + Reduced ferredoxin. Reduced plastocyanin + Oxidized ferredoxin + hn <=> Oxidized plastocyanin + Reduced ferredoxin (R09542, EC 1.97.1.12). Catalysed by photosystem I P700 chlorophyll a apoprotein A1: psaA; photosystem I P700 chlorophyll a apoprotein A2: psaB; photosystem I iron-sulfur center: psaC.

Other genes on the map:
Os10g0356500: Similar to Photosystem II P680 chlorophyll [K02704]
psbB: PSII 47kDa protein [K02704]
psbC: PSII 43kDa protein [K02705]
psbE: PSII cytochrome b559 [K02707]
psbF: PSII cytochrome b559 [K02708]
Os04g0238700: Similar to Photosystem II reaction center H protein (Photosystem II 10 kDa phosphoprotein) (PSII-H) [K02709]
psbH: PSII 10kDa phosphoprotein [K02709]
psbI: PSII I protein [K02710]
unnamed protein product (CAA33962.1): ORF40; pot. PSII component [K02711]
Os01g0881600: Photosystem II reaction center J protein [K02711]
psbK: PSII K protein [K02712]
psbL: PSII L protein [K02713]
psbM: PSII low MW protein [K02714]
Os01g0501800: Similar to Photosystem II oxygen-evolving complex protein 1 (Fragment) [K02716]
Os07g0141400: Similar to 23 kDa polypeptide of photosystem II [K02717]
Os08g0347500: Photosystem II oxygen evolving complex protein PsbP family protein [K02717]
Os02g0578400: Photosystem II oxygen evolving complex protein PsbQ family protein [K08901]
Os02g0631100: Photosystem II oxygen evolving complex protein PsbQ family protein [K08901]
Os04g0522800: Photosystem II oxygen evolving complex protein PsbQ family protein [K08901]
Os07g0105600: Photosystem II oxygen evolving complex protein PsbQ family protein [K08901]
Os07g0544800: Similar to Oxygen-evolving enhancer protein 3-2, chloroplast precursor (OEE3) (16 kDa subunit of oxygen evolving system of photosystem II) (OEC 16 kDa subunit) (Ferredoxin-NADP reductase binding protein) (BP) [K08901]
Os07g0147500: Similar to Photosystem II 10 kDa polypeptide, chloroplast precursor [K03541]
Os08g0200300: Similar to Photosystem II 10 kDa polypeptide (Fragment) [K03541]
Os01g0869800: Similar to Photosystem II subunit PsbS [K03542]
Os04g0690800: 22 kDa protein of photosystem II [K03542]
unnamed protein product (CAA33974.1): ORF35 [K02718]
Os01g0773700: Similar to Photosystem II reaction center W protein (PSII 6.1 kDa protein) (Fragment) [K02721]
Os05g0508900: Conserved hypothetical protein [K02721]
Os08g0119800: Similar to Photosystem II core complex proteins psbY, chloroplast precursor (L- arginine metabolising enzyme) (L-AME) [K02723]
unnamed protein product (CAA34015.1): ORF62 [K02724]
Os03g0333400: Conserved hypothetical protein [K08902]
Os01g0938100: Photosystem II protein PsbW, class I family protein [K08903]
Os08g0560900: Similar to Photosystem I reaction center subunit II, chloroplast precursor (Photosystem I 20 kDa subunit) (PSI-D) [K02692]
Os07g0435300: Photosystem I reaction centre subunit IV/PsaE family protein [K02693]
Os03g0778100: Similar to Photosystem-1 F subunit [K02694]
Os09g0481200: Similar to Photosystem I reaction center subunit V (PSI-G) (Photosystem I 9 kDa protein) (Fragment) [K08905]
Os05g0560000: Photosystem I reaction center subunit VI, chloroplast precursor (PSI- H) (Light-harvesting complex I 11 kDa protein) (GOS5 protein) [K02695]
unnamed protein product (CAA33957.1): ORF36 [K02696]
unnamed protein product (CAA33968.1): ORF44 [K02697]
Os07g0148900: Photosystem I protein-like protein [K02698]
Os12g0420400: Similar to Photosystem I reaction center subunit XI, chloroplast precursor (PSI- L) (PSI subunit V) [K02699]
Os12g0189400: Similar to Photosystem I reaction centre subunit N, chloroplast precursor (PSI- N) [K02701]
Os04g0414700: Conserved hypothetical protein [K14332]
petA: cytochrome f [K02634]
petB: cytochrome B6 [K02635]
petD: cytochrome b/f [K02637]
petE: cytochrome b /f complex subunit 5 [K02640]
unnamed protein product (CAA33985.1): ORF29 [K03689]
Os06g0101600: Plastocyanin, chloroplast precursor [K02638]
Os01g0860601: Similar to Ferredoxin, root R-B1 [K02639]
Os03g0659200: Similar to Ferredoxin [K02639]
Os03g0685000: Similar to Ferredoxin [K02639]
Os03g0835900: Similar to Ferredoxin III, chloroplast precursor (Fd III) [K02639]
Os04g0412200: Similar to Ferredoxin I [K02639]
Os05g0443500: Similar to Ferredoxin VI, chloroplast precursor (Fd VI) [K02639]
Os08g0104600: Ferredoxin I, chloroplast precursor (Anti-disease protein 1) [K02639]
Os02g0103800: Similar to Ferredoxin NADP+ reductase (EC 1.18.1.2) (Fragment) [K02641; EC 1.18.1.2]
Os03g0784700: Ferredoxin--NADP reductase, root isozyme, chloroplast precursor (EC 1.18.1.2) (FNR) [K02641; EC 1.18.1.2]
Os06g0107700: Ferredoxin--NADP reductase, leaf isozyme, chloroplast precursor (EC 1.18.1.2) (FNR) [K02641; EC 1.18.1.2]
Os07g0147900: Similar to Ferredoxin-NADP reductase precursor (Fragment) [K02641; EC 1.18.1.2]
unnamed protein product (CAA34002.1): atpE; ATPase epsilon subunit [K02114]
unnamed protein product (CAA34003.1): atpB; ATPase beta subunit [K02112; EC 7.1.2.2, 7.2.2.1]
Os01g0791150: ATPase, F1 complex, delta/epsilon subunit family protein [K02112; EC 7.1.2.2, 7.2.2.1]
Os12g0207500: Similar to ATP synthase beta chain (EC 3.6.3.14) [K02112; EC 7.1.2.2, 7.2.2.1]
Os07g0513000: Similar to ATP synthase gamma chain, chloroplast (EC 3.6.1.34) (Fragment) [K02115]
atpA: ATPase alpha subunit [K02111; EC 7.1.2.2, 7.2.2.1]
Os02g0750100: Similar to H(+)-transporting ATP synthase (EC 3.6.1.34) (Fragment) [K02113]
Os03g0278900: ATPase, F0 complex, subunit B/B', bacterial and chloroplast family protein [K02109]
Os04g0235600: Similar to ATP synthase
atpF: ATPase I subunit [K02109]
orfB: ORFB protein [K02109]
atpH: ATPase III subunit [K02110]
Os10g0355100: ATPase, F0 complex, subunit
Os10g0527100: Chloroplast ATP synthase a chain precursor (EC 3.6.3.14) (ATPase subunit IV) [K02108]
atpI: ATPase a subunit [K02108]

Name of this pathway: Photosynthesis - Oryza sativa japonica (Japanese rice) (RAPDB)
KEGG pathway dosa00195
Class: Metabolism > Energy metabolism

Photosynthesis in green plants and specialized bacteria is the process of utilizing light energy to synthesize organic compounds from carbon dioxide and water. It consists of the light dependent part (light reaction) and the light independent part (dark reaction, carbon fixation). The light reaction takes place in thylakoid, a membrane-bound compartment inside chloroplasts and cyanobacteria. The light energy is used by photosystems I and II to generate proton motive force and reducing power (NADPH or NADH). The proton motive force is used by ATP synthase to generate ATP, essentially in the same way as the mitochondrial respiratory chain. The supplies of ATP and NAD(P)H are then used to fix carbon dioxide.

Modules complete in this genome:
F-type ATPase, prokaryotes and chloroplasts (M00157)
Photosystem II (M00161)
Photosystem I (M00163)
